Cofactor and Prosthetic Group Biosynthesis in Bacillus subtilis subsp. subtilis str. 168
Subsystem of ah2.chip9.200301_constrained (YahyaFarooqi/AntiGEM), a genome-scale metabolic model of Bacillus subtilis subsp. subtilis str. 168. It holds 24 reactions and 24 genes.
The model file names no subsystems; reactions are grouped by the subsystem or pathway that their identifiers have in BiGG, VMH, KEGG or MetaCyc, so a group may be only a fragment of its pathway.

reaction | equation | compartment | EC | gene rule | PMID
ADCS: 4-amino-4-deoxychorismate synthase | Chorismate + L-Glutamine => 4-amino-4-deoxychorismate + L-Glutamate | cytosol | 2.6.1.85 | pabB and pabA | -
ADCL: 4-aminobenzoate synthase | 4-amino-4-deoxychorismate => 4-Aminobenzoate + H+ + Pyruvate | cytosol | 4.1.3.38 | pabC | -
DXPS: 1-deoxy-D-xylulose 5-phosphate synthase | Glyceraldehyde 3-phosphate + H+ + Pyruvate => CO2 + 1-deoxy-D-xylulose 5-phosphate | cytosol | 2.2.1.7 | dxs | -
DXPRIi: 1-deoxy-D-xylulose reductoisomerase | 1-deoxy-D-xylulose 5-phosphate + H+ + Nicotinamide adenine dinucleotide phosphate - reduced => 2-C-methyl-D-erythritol 4-phosphate + Nicotinamide adenine dinucleotide phosphate | cytosol | 1.1.1.267 | dxr | -
MEPCT: 2-C-methyl-D-erythritol 4-phosphate cytidylyltransferase | 2-C-methyl-D-erythritol 4-phosphate + CTP + H+ => 4-(cytidine 5'-diphospho)-2-C-methyl-D-erythritol + Diphosphate | cytosol | 2.7.7.60 | ispD | -
CDPMEK: 4-(cytidine 5'-diphospho)-2-C-methyl-D-erythritol kinase | 4-(cytidine 5'-diphospho)-2-C-methyl-D-erythritol + ATP => 2-phospho-4-(cytidine 5'-diphospho)-2-C-methyl-D-erythritol + ADP + H+ | cytosol | 2.7.1.148 | ispE | -
MECDPS: 2-C-methyl-D-erythritol 2,4-cyclodiphosphate synthase | 2-phospho-4-(cytidine 5'-diphospho)-2-C-methyl-D-erythritol => 2-C-methyl-D-erythritol 2,4-cyclodiphosphate + CMP | cytosol | 4.6.1.12 | ispF | -
MECDPDH2: 2C-methyl-D-erythritol 2,4 cyclodiphosphate dehydratase | 2-C-methyl-D-erythritol 2,4-cyclodiphosphate + Nicotinamide adenine dinucleotide - reduced => 1-hydroxy-2-methyl-2-(E)-butenyl 4-diphosphate + H2O + Nicotinamide adenine dinucleotide | cytosol | - | ispG | -
DMPPS: 1-hydroxy-2-methyl-2-(E)-butenyl 4-diphosphate reductase (dmpp) | 1-hydroxy-2-methyl-2-(E)-butenyl 4-diphosphate + H+ + Nicotinamide adenine dinucleotide - reduced => Dimethylallyl diphosphate + H2O + Nicotinamide adenine dinucleotide | cytosol | 1.17.1.2 | ispH | -
DMATT: Dimethylallyltranstransferase | Dimethylallyl diphosphate + Isopentenyl diphosphate => Geranyl diphosphate + Diphosphate | cytosol | 2.5.1.1 | ispA | -
GRTT: Geranyltranstransferase | Geranyl diphosphate + Isopentenyl diphosphate => Farnesyl diphosphate + Diphosphate | cytosol | 2.5.1.10 | ispA | -
IPDPS: 1-hydroxy-2-methyl-2-(E)-butenyl 4-diphosphate reductase (ipdp) | 1-hydroxy-2-methyl-2-(E)-butenyl 4-diphosphate + H+ + Nicotinamide adenine dinucleotide - reduced => H2O + Isopentenyl diphosphate + Nicotinamide adenine dinucleotide | cytosol | 1.17.1.2 | ispH | -
DHFS: Dihydrofolate synthase | ATP + Dihydropteroate + L-Glutamate => ADP + 7,8-Dihydrofolate + H+ + Phosphate | cytosol | 6.3.2.12, 6.3.2.17 | folC | -
DHFR: Dihydrofolate reductase | 7,8-Dihydrofolate + H+ + Nicotinamide adenine dinucleotide phosphate - reduced => Nicotinamide adenine dinucleotide phosphate + 5,6,7,8-Tetrahydrofolate | cytosol | 1.5.1.3 | dfrA | -
ASPO6: L-aspartate oxidase | L-Aspartate + O2 => Hydrogen peroxide + H+ + Iminoaspartate | cytosol | 1.4.3.16 | nadB | -
QULNS: Quinolinate synthase | Dihydroxyacetone phosphate + Iminoaspartate => 2 H2O + Phosphate + Quinolinate | cytosol | 2.5.1.72 | nadA | -
NNDPR: Nicotinate-nucleotide diphosphorylase (carboxylating) | 2 H+ + 5-Phospho-alpha-D-ribose 1-diphosphate + Quinolinate => CO2 + Nicotinate D-ribonucleotide + Diphosphate | cytosol | 2.4.2.19 | nadC | -
GTPCI: GTP cyclohydrolase I | GTP + H2O => 2-Amino-4-hydroxy-6-(erythro-1,2,3-trihydroxypropyl)dihydropteridine triphosphate + Formate + H+ | cytosol | 3.5.4.16 | folEA | -
NADK: NAD kinase | ATP + Nicotinamide adenine dinucleotide => ADP + H+ + Nicotinamide adenine dinucleotide phosphate | cytosol | 2.7.1.23 | ppnKA | -
NADS1: NAD synthase (nh3) | ATP + Deamino-NAD+ + Ammonium => AMP + H+ + Nicotinamide adenine dinucleotide + Diphosphate | cytosol | 6.3.5.1, 6.3.1.5 | nadE | -
SUCBZS: O-succinylbenzoate-CoA synthase | 2-Succinyl-6-hydroxy-2,4-cyclohexadiene-1-carboxylate => H2O + O-Succinylbenzoate | cytosol | 4.2.1.113 | menC | -
SUCBZL: O-succinylbenzoate-CoA ligase | ATP + Coenzyme A + O-Succinylbenzoate => AMP + Diphosphate + O-Succinylbenzoyl-CoA | cytosol | 6.2.1.26 | menE | -
NPHS: Naphthoate synthase | O-Succinylbenzoyl-CoA => Coenzyme A + 1,4-Dihydroxy-2-naphthoate | cytosol | 4.1.3.36 | menB | -
ICHORS: Isochorismate synthase | Chorismate => Isochorismate | cytosol | 5.4.4.2 | menF or dhbC | -